1316414.3 (emmamglass/PATHGENN): Monoterpenoid biosynthesis
Organism: Enterococcus sp. HSIEG1
3 reactions and 1 gene.
The model file names no subsystems; reactions are grouped by the subsystem or pathway that their identifiers have in BiGG, VMH, KEGG or MetaCyc, so a group may be only a fragment of its pathway.

reaction | equation | compartment | EC | gene rule | PMID
rxn01786_c: (-)-Limonene,NADPH:oxygen oxidoreductase (6-hydroxylating) | NADPH + Limonene + O2 + H+ => (-)-trans-Carveol + NADP + H2O | cytosol | 1.14.13.48 | ag:AAC25032 | -
rxn19263_c: Carveol Dehydrogenase | NADP + (-)-trans-Carveol <=> Carvol + NADPH + H+ | cytosol | 1.1.1.243 | ag:AAC25032 | -
rxn01788_c: (-)-Limonene,NADPH:oxygen oxidoreductase (7-hydroxylating) | NADPH + O2 + H+ + Limonene => Perillyl alcohol + H2O + NADP | cytosol | 1.14.13.49 | ag:AAC25032 | -